A KEGG organism pathway
Organism: Avibacterium paragallinarum (Prokaryotes > Bacteria > other Gammaproteobacteria > Avibacterium) (part 4 of 6)
Genes are placed on KEGG's reference pathway by orthology. The organism may not use every step.

Reaction sequence 53
3. (2R,3S)-3-Isopropylmalate <=> 4-Methyl-2-oxopentanoate. (2R,3S)-3-Isopropylmalate + NAD+ <=> (2S)-2-Isopropyl-3-oxosuccinate + NADH + H+ (R04426, EC 1.1.1.85). Catalysed by 3-isopropylmalate dehydrogenase: leuB (EIA51_09315). Then: 4-Methyl-2-oxopentanoate + CO2 <=> (2S)-2-Isopropyl-3-oxosuccinate (R01652). Non-enzymatic.

Reaction sequence 54 (genes listed for only part of it)
1. Acetyl-CoA <=> Malonyl-CoA. ATP + Acetyl-CoA + HCO3- <=> ADP + Orthophosphate + Malonyl-CoA (R00742, EC 6.4.1.2). Catalysed by acetyl-CoA carboxylase, biotin carboxylase subunit: accC (EIA51_11080); acetyl-CoA carboxylase carboxyl transferase subunit beta: accD (EIA51_06420); acetyl-CoA carboxylase biotin carboxyl carrier protein: EIA51_11085.
2. Malonyl-CoA <=> Malonyl-[acyl-carrier protein]. Malonyl-CoA + Acyl-carrier protein <=> CoA + Malonyl-[acyl-carrier protein] (R01626, EC 2.3.1.39). Catalysed by [acyl-carrier-protein] S-malonyltransferase: fabD (EIA51_03100).
3. From the substrate of step 1: Acetyl-CoA <=> Acetyl-[acyl-carrier protein]. Reaction R01624. No gene is listed for this step.
4. Acetyl-[acyl-carrier protein] + Malonyl-[acyl-carrier protein] <=> Acetoacetyl-[acp]. Reaction R04355 (EIA51_04415), as in step 1 of reaction sequence 1.
* Alternative to steps 3-4: Acetyl-CoA + Malonyl-[acyl-carrier protein] <=> Acetoacetyl-[acp]. Acetyl-CoA + Malonyl-[acyl-carrier protein] <=> Acetoacetyl-[acp] + CoA + CO2 (R10707, EC 2.3.1.180). Catalysed by 3-oxoacyl-[acyl-carrier-protein] synthase III: EIA51_03105.

Reaction sequence 55 (genes listed for only part of it)
1. D-Gluconic acid <=> 2-Dehydro-3-deoxy-D-gluconate. Reaction R01538. No gene is listed for this step.
2. 2-Dehydro-3-deoxy-D-gluconate <=> 2-Dehydro-3-deoxy-6-phospho-D-gluconate. ATP + 2-Dehydro-3-deoxy-D-gluconate <=> ADP + 2-Dehydro-3-deoxy-6-phospho-D-gluconate (R01541, EC 2.7.1.45). Catalysed by 2-dehydro-3-deoxygluconokinase: EIA51_03595.
3. 2-Dehydro-3-deoxy-6-phospho-D-gluconate <=> D-Glyceraldehyde 3-phosphate + Pyruvate (R05605, EC 4.1.2.14). Catalysed by 2-dehydro-3-deoxyphosphogluconate aldolase / (4S)-4-hydroxy-2-oxoglutarate aldolase: eda (EIA51_03590).
4. D-Glyceraldehyde 3-phosphate <=> 3-Phospho-D-glyceroyl phosphate. Reaction R01061 (EIA51_03175), as in step 6 of reaction sequence 8.
5. 3-Phospho-D-glyceroyl phosphate <=> 3-Phospho-D-glycerate. Reaction R01512 (pgk), as in step 7 of reaction sequence 8.

Reaction sequence 56 (genes listed for only part of it)
1. AMP <=> IMP. Reaction R00181. No gene is listed for this step.
2. IMP <=> Inosine. IMP + H2O <=> Inosine + Orthophosphate (R01126, EC 3.1.3.5). Catalysed by 5'/3'-nucleotidase: surE (EIA51_09180).
3. From the substrate of step 1: AMP <=> Adenosine. AMP + H2O <=> Adenosine + Orthophosphate (R00183, EC 3.1.3.5). Catalysed by 5'/3'-nucleotidase: surE.
4. Adenosine <=> Inosine. Adenosine + H2O <=> Inosine + Ammonia (R01560, EC 3.5.4.4). Catalysed by purine-nucleoside/S-methyl-5'-thioadenosine phosphorylase / adenosine deaminase: pgeF (EIA51_10645).
5. Inosine <=> Hypoxanthine. Inosine + Orthophosphate <=> Hypoxanthine + alpha-D-Ribose 1-phosphate (R01863, EC 2.4.2.1). Catalysed by purine-nucleoside phosphorylase: deoD (EIA51_09565); purine-nucleoside/S-methyl-5'-thioadenosine phosphorylase / adenosine deaminase: pgeF.
6. Hypoxanthine <=> Xanthine. Reaction R01768 or R01769. No gene is listed for this step.
7. Xanthine <=> Urate. Reaction R02103 or R02107. No gene is listed for this step.

Reaction sequence 57
1. Chorismate <=> Prephenate (R01715, EC 5.4.99.5). Catalysed by chorismate mutase / prephenate dehydratase: pheA (EIA51_03515); chorismate mutase / prephenate dehydrogenase: EIA51_05845.
2. Prephenate <=> Phenylpyruvate. Prephenate <=> Phenylpyruvate + H2O + CO2 (R01373, EC 4.2.1.51). Catalysed by chorismate mutase / prephenate dehydratase: pheA.
3. Phenylpyruvate <=> L-Phenylalanine. L-Phenylalanine + 2-Oxoglutarate <=> Phenylpyruvate + L-Glutamate (R00694, EC 2.6.1.1, 2.6.1.9). Catalysed by aspartate aminotransferase: EIA51_06995; histidinol-phosphate aminotransferase: EIA51_03815, EIA51_09240.

Reaction sequence 58
1. Chorismate <=> Prephenate. Reaction R01715 (pheA, EIA51_05845), as in step 1 of reaction sequence 57.
2. Prephenate <=> 3-(4-Hydroxyphenyl)pyruvate. Prephenate + NAD+ <=> 3-(4-Hydroxyphenyl)pyruvate + CO2 + NADH + H+ (R01728, EC 1.3.1.12). Catalysed by chorismate mutase / prephenate dehydrogenase: EIA51_05845.
3. 3-(4-Hydroxyphenyl)pyruvate <=> L-Tyrosine. L-Tyrosine + 2-Oxoglutarate <=> 3-(4-Hydroxyphenyl)pyruvate + L-Glutamate (R00734, EC 2.6.1.1, 2.6.1.9). Catalysed by aspartate aminotransferase: EIA51_06995; histidinol-phosphate aminotransferase: EIA51_03815, EIA51_09240.

Reaction sequence 59 (genes listed for only part of it)
1. Tetrahydrofolate <=> 5,10-Methylenetetrahydrofolate. Reaction R00945 (EIA51_08335), as in step 1 of reaction sequence 49.
2. 5,10-Methylenetetrahydrofolate <=> 5,10-Methenyltetrahydrofolate. 5,10-Methylenetetrahydrofolate + NADP+ <=> 5,10-Methenyltetrahydrofolate + NADPH (R01220, EC 1.5.1.5). Catalysed by methylenetetrahydrofolate dehydrogenase (NADP+) / methenyltetrahydrofolate cyclohydrolase: folD (EIA51_09595).
3. 5,10-Methenyltetrahydrofolate <=> 10-Formyltetrahydrofolate. 5,10-Methenyltetrahydrofolate + H2O <=> 10-Formyltetrahydrofolate + H+ (R01655, EC 3.5.4.9). Catalysed by methylenetetrahydrofolate dehydrogenase (NADP+) / methenyltetrahydrofolate cyclohydrolase: folD.
4. 10-Formyltetrahydrofolate <=> Tetrahydrofolate. Reaction R00943. No gene is listed for this step.

Reaction sequence 60 (genes listed for only part of it)
1. L-Methionine <=> S-Adenosyl-L-methionine. Orthophosphate + Diphosphate + S-Adenosyl-L-methionine <=> ATP + L-Methionine + H2O (R00177, EC 2.5.1.6). Catalysed by S-adenosylmethionine synthetase: metK (EIA51_09895).
2. S-Adenosyl-L-methionine <=> S-Adenosyl-L-homocysteine. Reaction R10404. No gene is listed for this step.
3. S-Adenosyl-L-homocysteine <=> S-Ribosyl-L-homocysteine. S-Adenosyl-L-homocysteine + H2O <=> S-Ribosyl-L-homocysteine + Adenine (R00194, EC 3.2.2.9). Catalysed by adenosylhomocysteine nucleosidase: mtnN (EIA51_04330).
4. S-Ribosyl-L-homocysteine <=> L-Homocysteine. S-Ribosyl-L-homocysteine <=> (S)-4,5-Dihydroxypentane-2,3-dione + L-Homocysteine (R01291, EC 4.4.1.21). Catalysed by S-ribosylhomocysteine lyase: EIA51_09145.
5. L-Homocysteine <=> L-Cystathionine. Reaction R10305. No gene is listed for this step.
6. L-Cystathionine <=> L-Cysteine. Reaction R01001. No gene is listed for this step.

Reaction sequence 61 (genes listed for only part of it)
1. D-Glucose 1-phosphate <=> UDP-glucose. UTP + D-Glucose 1-phosphate <=> Diphosphate + UDP-glucose (R00289, EC 2.7.7.9). Catalysed by UTP--glucose-1-phosphate uridylyltransferase: galU (EIA51_00275).
2. UDP-glucose <=> Amylose. Reaction R00292. No gene is listed for this step.
3. From the substrate of step 1: D-Glucose 1-phosphate <=> ADP-glucose. Reaction R00948. No gene is listed for this step.
4. ADP-glucose <=> Amylose. ADP-glucose + Amylose <=> ADP + Amylose (R02421, EC 2.4.1.21). Catalysed by starch synthase: glgA (EIA51_06110).
5. Amylose <=> Starch (R02110, EC 2.4.1.18). Catalysed by 1,4-alpha-glucan branching enzyme: glgB (EIA51_06095).

Reaction sequence 62 (genes listed for only part of it)
1. Glycine + NAD+ <=> ADP-5-ethyl-4-methylthiazole-2-carboxylate. Reaction R12026. No gene is listed for this step.
2. ADP-5-ethyl-4-methylthiazole-2-carboxylate <=> 2-(2-Carboxy-4-methylthiazol-5-yl)ethyl phosphate. Reaction R10711. No gene is listed for this step.
3. New starting compound: Aminoimidazole ribotide <=> 4-Amino-2-methyl-5-(phosphooxymethyl)pyrimidine. Reaction R03472. No gene is listed for this step.
4. 4-Amino-2-methyl-5-(phosphooxymethyl)pyrimidine <=> 4-Amino-5-hydroxymethyl-2-methylpyrimidine diphosphate. Reaction R04509 (thiD), as in step 3 of reaction sequence 32.
5. 4-Amino-5-hydroxymethyl-2-methylpyrimidine diphosphate + 2-(2-Carboxy-4-methylthiazol-5-yl)ethyl phosphate <=> Thiamin monophosphate. 4-Amino-5-hydroxymethyl-2-methylpyrimidine diphosphate + 2-(2-Carboxy-4-methylthiazol-5-yl)ethyl phosphate <=> Thiamin monophosphate + Diphosphate + CO2 (R10712, EC 2.5.1.3). Catalysed by thiamine-phosphate pyrophosphorylase: EIA51_06950.
6. Thiamin monophosphate <=> Thiamin diphosphate. ATP + Thiamin monophosphate <=> ADP + Thiamin diphosphate (R00617, EC 2.7.4.16). Catalysed by thiamine-monophosphate kinase: thiL (EIA51_05635).

Reaction sequence 63
1. L-Glutamate <=> gamma-L-Glutamyl-L-cysteine. ATP + L-Glutamate + L-Cysteine <=> ADP + Orthophosphate + gamma-L-Glutamyl-L-cysteine (R00894, EC 6.3.2.2). Catalysed by glutamate---cysteine ligase: gshB (EIA51_10515).
2. gamma-L-Glutamyl-L-cysteine <=> Glutathione. ATP + gamma-L-Glutamyl-L-cysteine + Glycine <=> ADP + Orthophosphate + Glutathione (R00497, EC 6.3.2.3). Catalysed by glutamate---cysteine ligase / glutathione synthase: gshB.

Reaction sequence 64 (genes listed for only part of it)
1. GMP <=> Guanosine. GMP + H2O <=> Guanosine + Orthophosphate (R01227, EC 3.1.3.5). Catalysed by 5'/3'-nucleotidase: surE.
2. Guanosine <=> Guanine. Guanosine + Orthophosphate <=> Guanine + alpha-D-Ribose 1-phosphate (R02147, EC 2.4.2.1). Catalysed by purine-nucleoside phosphorylase: deoD; purine-nucleoside/S-methyl-5'-thioadenosine phosphorylase / adenosine deaminase: pgeF.
3. Guanine <=> Xanthine. Reaction R01676. No gene is listed for this step.
4. Xanthine <=> Urate. Reaction R02103 or R02107. No gene is listed for this step.

Reaction sequence 65 (genes listed for only part of it)
1. Sedoheptulose 7-phosphate <=> D-glycero-alpha-D-manno-Heptose 7-phosphate (R09769, EC 5.3.1.28). Catalysed by D-sedoheptulose 7-phosphate isomerase: EIA51_02615.
2. D-glycero-alpha-D-manno-Heptose 7-phosphate <=> D-glycero-alpha-D-manno-Heptose 1,7-bisphosphate. Reaction R09770. No gene is listed for this step.
3. D-glycero-alpha-D-manno-Heptose 1,7-bisphosphate <=> D-glycero-alpha-D-manno-Heptose 1-phosphate. D-glycero-alpha-D-manno-Heptose 1,7-bisphosphate + H2O <=> D-glycero-alpha-D-manno-Heptose 1-phosphate + Orthophosphate (R09771, EC 3.1.3.83). Catalysed by D-glycero-D-manno-heptose 1,7-bisphosphate phosphatase: EIA51_00240.
4. D-glycero-alpha-D-manno-Heptose 1-phosphate <=> GDP-D-glycero-alpha-D-manno-heptose. Reaction R09772. No gene is listed for this step.

Further reactions
* 3-Oxopropanoate <=> 3-Hydroxypropanoate. 3-Hydroxypropanoate + NADP+ <=> 3-Oxopropanoate + NADPH + H+ (R09289, EC 1.1.1.-). Catalysed by 3-hydroxy acid dehydrogenase / malonic semialdehyde reductase: EIA51_04740.
* Acetaldehyde <=> Acetyl-CoA. Acetaldehyde + CoA + NAD+ <=> Acetyl-CoA + NADH + H+ (R00228, EC 1.2.1.10). Catalysed by acetaldehyde dehydrogenase / alcohol dehydrogenase: EIA51_08485.
* 2-Oxoglutarate <=> L-Glutamate. L-Glutamate + NADP+ + H2O <=> 2-Oxoglutarate + Ammonia + NADPH + H+ (R00248, EC 1.4.1.13). Catalysed by glutamate synthase (NADPH) large chain: EIA51_01025; glutamate synthase (NADPH) small chain: EIA51_01020.
* D-Erythrose 4-phosphate + Glycerone phosphate <=> Sedoheptulose 1,7-bisphosphate. Sedoheptulose 1,7-bisphosphate <=> Glycerone phosphate + D-Erythrose 4-phosphate (R01829, EC 4.1.2.13). Catalysed by fructose-bisphosphate aldolase, class II: EIA51_10335.
* 5'-Methylthioadenosine <=> 5-Methylthio-D-ribose. 5'-Methylthioadenosine + H2O <=> Adenine + 5-Methylthio-D-ribose (R01401, EC 3.2.2.9). Catalysed by adenosylhomocysteine nucleosidase: mtnN.
* 5'-Methylthioadenosine <=> S-Methyl-5-thio-D-ribose 1-phosphate. 5'-Methylthioadenosine + Orthophosphate <=> Adenine + S-Methyl-5-thio-D-ribose 1-phosphate (R01402, EC 2.4.2.28). Catalysed by purine-nucleoside/S-methyl-5'-thioadenosine phosphorylase / adenosine deaminase: pgeF.
* Uroporphyrinogen III <=> Precorrin 2. 2 S-Adenosyl-L-methionine + Uroporphyrinogen III <=> 2 S-Adenosyl-L-homocysteine + Precorrin 2 (R03194, EC 2.1.1.107). Catalysed by uroporphyrin-III C-methyltransferase: EIA51_11180.
* trans-Anhydromevalonate 5-phosphate <=> Isopentenyl phosphate. trans-Anhydromevalonate 5-phosphate <=> Isopentenyl phosphate + CO2 (R12895, EC 4.1.1.126). Catalysed by flavin prenyltransferase: EIA51_05775.
* 5-Oxopentanoate <=> Glutarate. 5-Oxopentanoate + NAD+ + H2O <=> Glutarate + NADH + H+ (R02401, EC 1.2.1.20). Catalysed by succinate-semialdehyde dehydrogenase / glutarate-semialdehyde dehydrogenase: EIA51_05905.
* 2-Phosphoglycolate <=> Glycolate. 2-Phosphoglycolate + H2O <=> Glycolate + Orthophosphate (R01334, EC 3.1.3.18). Catalysed by phosphoglycolate phosphatase: EIA51_01925.
* Glycine <=> Ammonia. Glycine + Tetrahydrofolate + NAD+ <=> 5,10-Methylenetetrahydrofolate + Ammonia + CO2 + NADH + H+ (R01221, EC 1.4.1.27). Catalysed by dihydrolipoyl dehydrogenase: lpdA.
* D-Ribulose 1-phosphate <=> Glycerone phosphate. D-Ribulose 1-phosphate <=> Glycerone phosphate + Glycolaldehyde (R12696, EC 4.1.2.17). Catalysed by L-fuculose-phosphate aldolase: fucA (EIA51_01250).
* Adenylyl-[sulfur-carrier protein] <=> Thiocarboxy-[sulfur-carrier protein]. [Enzyme]-S-sulfanylcysteine + Adenylyl-[sulfur-carrier protein] + Reduced acceptor <=> AMP + Thiocarboxy-[sulfur-carrier protein] + [Enzyme]-cysteine + Acceptor (R07461, EC 2.8.1.4). Catalysed by tRNA uracil 4-sulfurtransferase: thiI (EIA51_05885).
* UDP-glucose <=> UDP-glucuronate. UDP-glucose + H2O + 2 NAD+ <=> UDP-glucuronate + 2 NADH + 2 H+ (R00286, EC 1.1.1.22). Catalysed by UDPglucose 6-dehydrogenase: EIA51_08820.
* D-Xylulose <=> D-Xylulose 5-phosphate. ATP + D-Xylulose <=> ADP + D-Xylulose 5-phosphate (R01639, EC 2.7.1.17). Catalysed by xylulokinase: xylB (EIA51_00200).
* Coproporphyrin III <=> Fe-coproporphyrin III. Fe-coproporphyrin III + 2 H+ <=> Coproporphyrin III + Fe2+ (R11329, EC 4.99.1.9). Catalysed by protoporphyrin/coproporphyrin ferrochelatase: EIA51_06745.
* Nicotinate D-ribonucleotide <=> Deamino-NAD+. ATP + Nicotinate D-ribonucleotide <=> Diphosphate + Deamino-NAD+ (R03005, EC 2.7.7.1). Catalysed by HTH-type transcriptional regulator, transcriptional repressor of NAD biosynthesis genes: nadR (EIA51_00690).
* (Z)-But-2-ene-1,2,3-tricarboxylate <=> (2S,3R)-3-Hydroxybutane-1,2,3-tricarboxylate. (2S,3R)-3-Hydroxybutane-1,2,3-tricarboxylate <=> (Z)-But-2-ene-1,2,3-tricarboxylate + H2O (R04425, EC 4.2.1.99). Catalysed by aconitate hydratase 2 / 2-methylisocitrate dehydratase: acnB.
* L-Leucine <=> 4-Methyl-2-oxopentanoate. L-Leucine + 2-Oxoglutarate <=> 4-Methyl-2-oxopentanoate + L-Glutamate (R01090, EC 2.6.1.42). Catalysed by branched-chain amino acid aminotransferase: EIA51_05125.
* Oxaloacetate <=> L-Aspartate. L-Aspartate + 2-Oxoglutarate <=> Oxaloacetate + L-Glutamate (R00355, EC 2.6.1.1). Catalysed by aspartate aminotransferase: EIA51_06995.
* Pyruvate <=> L-Alanine. L-Alanine + 2-Oxoglutarate <=> Pyruvate + L-Glutamate (R00258, EC 2.6.1.2). Catalysed by alanine-synthesizing transaminase: EIA51_03770.
* N-Acetyl-L-citrulline <=> L-Citrulline. N-Acetyl-L-citrulline + H2O <=> Acetate + L-Citrulline (R09107, EC 3.5.1.16). Catalysed by acetylornithine deacetylase: EIA51_02040.
* Anthraniloyl-CoA <=> 2-Methylquinolin-4-ol. Anthraniloyl-CoA + 2 Malonyl-CoA <=> 2-Methylquinolin-4-ol + 3 CO2 + 3 CoA (R12049, EC 2.3.1.-). Catalysed by acyl carrier protein: EIA51_03090.
* Indoleglycerol phosphate <=> Indole. Indoleglycerol phosphate <=> Indole + D-Glyceraldehyde 3-phosphate (R02340, EC 4.2.1.20). Catalysed by tryptophan synthase alpha chain: EIA51_07490.
* 5,10-Methylenetetrahydrofolate <=> 5-Methyltetrahydrofolate. 5-Methyltetrahydrofolate + NAD+ <=> 5,10-Methylenetetrahydrofolate + NADH + H+ (R07168, EC 1.5.1.54). Catalysed by methylenetetrahydrofolate reductase (NADH): EIA51_06635.
* 2-Oxo-3-hydroxy-4-phosphobutanoate <=> O-Phospho-4-hydroxy-L-threonine. O-Phospho-4-hydroxy-L-threonine + 2-Oxoglutarate <=> 2-Oxo-3-hydroxy-4-phosphobutanoate + L-Glutamate (R05085, EC 2.6.1.52). Catalysed by phosphoserine aminotransferase: serC.
* Pyridoxine phosphate <=> Pyridoxal phosphate. Pyridoxine phosphate + Oxygen <=> Hydrogen peroxide + Pyridoxal phosphate (R00278, EC 1.4.3.5). Catalysed by pyridoxamine 5'-phosphate oxidase: pdxH (EIA51_00940).
* Thiamin monophosphate <=> Thiamine. Thiamin monophosphate + H2O <=> Thiamine + Orthophosphate (R02135, EC 3.1.3.100). Catalysed by ribosome biogenesis GTPase / thiamine phosphate phosphatase: rsgA (EIA51_06020).
* L-Threonine <=> 2-Oxobutanoate. L-Threonine <=> 2-Oxobutanoate + Ammonia (R00996, EC 4.3.1.19). Catalysed by threonine dehydratase: ilvA (EIA51_10975).
* 7,8-Dihydroneopterin 3'-triphosphate <=> 6-Pyruvoyltetrahydropterin. 7,8-Dihydroneopterin 3'-triphosphate <=> 6-Pyruvoyltetrahydropterin + Triphosphate (R04286, EC 4.2.3.12). Catalysed by 6-pyruvoyltetrahydropterin/6-carboxytetrahydropterin synthase: queD.
* N-Acetyl-D-mannosamine <=> N-Acetyl-D-mannosamine 6-phosphate. ATP + N-Acetyl-D-mannosamine <=> ADP + N-Acetyl-D-mannosamine 6-phosphate (R02705, EC 2.7.1.60). Catalysed by N-acylmannosamine kinase: EIA51_02940.
* N-Acetyl-D-mannosamine 6-phosphate <=> N-Acetylneuraminate 9-phosphate. N-Acetylneuraminate 9-phosphate + Orthophosphate <=> N-Acetyl-D-mannosamine 6-phosphate + Phosphoenolpyruvate + H2O (R04435, EC 2.5.1.56). Catalysed by N-acetylneuraminate synthase: neuB.
* (2R)-3-Sulfolactate <=> 3-Sulfopyruvate. (2R)-3-Sulfolactate + NAD+ <=> 3-Sulfopyruvate + NADH + H+ (R07136, EC 1.1.1.37). Catalysed by malate dehydrogenase: EIA51_06460.
* L-Aspartate 4-semialdehyde <=> L-2,4-Diaminobutanoate. L-Glutamate + L-Aspartate 4-semialdehyde <=> 2-Oxoglutarate + L-2,4-Diaminobutanoate (R06977, EC 2.6.1.76). Catalysed by diaminobutyrate-2-oxoglutarate transaminase: EIA51_11165.
* D-Glucuronate <=> D-Fructuronate (R01482, EC 5.3.1.12). Catalysed by glucuronate isomerase: EIA51_03830.
* 3-Oxopropanoate <=> Acetyl-CoA. 3-Oxopropanoate + CoA + NAD+ <=> Acetyl-CoA + CO2 + NADH + H+ (R00705, EC 1.2.1.18, 1.2.1.27). Catalysed by malonate-semialdehyde dehydrogenase (acetylating) / methylmalonate-semialdehyde dehydrogenase: mmsA (EIA51_01195).
* 3-Oxopropanoate <=> Acetyl-CoA. 3-Oxopropanoate + CoA + NADP+ <=> Acetyl-CoA + CO2 + NADPH + H+ (R00706, EC 1.2.1.18). Catalysed by malonate-semialdehyde dehydrogenase (acetylating) / methylmalonate-semialdehyde dehydrogenase: mmsA.
* O-Phospho-L-homoserine <=> L-Threonine. O-Phospho-L-homoserine + H2O <=> L-Threonine + Orthophosphate (R01466, EC 4.2.3.1). Catalysed by threonine synthase: EIA51_04830.
* D-Galacturonate <=> D-Tagaturonate (R01983, EC 5.3.1.12). Catalysed by glucuronate isomerase: EIA51_03830.
* 1-Dephospho-KDO2-lipid A <=> 1-PEtN-KDO2-lipid A. Phosphatidylethanolamine + 1-Dephospho-KDO2-lipid A <=> Diacylglycerol + 1-PEtN-KDO2-lipid A (R12202, EC 2.7.8.43). Catalysed by lipid A ethanolaminephosphotransferase: EIA51_10405.
* L-Serine <=> Pyruvate. L-Serine <=> Pyruvate + Ammonia (R00220, EC 4.3.1.17, 4.3.1.19). Catalysed by L-serine dehydratase: EIA51_03360; threonine dehydratase: ilvA.
* 8-Amino-7-(carboxyamino)nonanoate <=> Dethiobiotin. 8-Amino-7-(carboxyamino)nonanoate + ATP <=> Dethiobiotin + ADP + Orthophosphate (R12934, EC 6.3.3.3). Catalysed by dethiobiotin synthetase: bioD.
* Decaprenol phosphate + UDP-N-acetyl-D-glucosamine <=> GlcNAc-pyrophosphoryldecaprenol. UDP-N-acetyl-D-glucosamine + Decaprenol phosphate <=> UMP + GlcNAc-pyrophosphoryldecaprenol (R12075, EC 2.7.8.35). Catalysed by UDP-GlcNAc:undecaprenyl-phosphate/decaprenyl-phosphate GlcNAc-1-phosphate transferase: wecA (EIA51_04060).
* S-Adenosyl-L-methionine <=> S-Adenosyl-L-homocysteine. S-Adenosyl-L-methionine + DNA cytosine <=> S-Adenosyl-L-homocysteine + 5-Methylcytosine in DNA (R04858, EC 2.1.1.37). Catalysed by DNA (cytosine-5)-methyltransferase 1: dcm (EIA51_07435), EIA51_07965.
* 1D-myo-Inositol 3-phosphate <=> myo-Inositol. 1D-myo-Inositol 3-phosphate + H2O <=> myo-Inositol + Orthophosphate (R01187, EC 3.1.3.25). Catalysed by myo-inositol-1(or 4)-monophosphatase: EIA51_00425, EIA51_10560.
* (S)-Malate <=> Pyruvate + CO2. (S)-Malate + NADP+ <=> Pyruvate + CO2 + NADPH + H+ (R00216, EC 1.1.1.40). Catalysed by malate dehydrogenase (oxaloacetate-decarboxylating)(NADP+): EIA51_10425.
* (R)-2-Methylmalate <=> 2-Methylmaleate. (R)-2-Methylmalate <=> 2-Methylmaleate + H2O (R03896, EC 4.2.1.35). Catalysed by 3-isopropylmalate/(R)-2-methylmalate dehydratase small subunit: leuD.
* 2-Methylmaleate <=> D-erythro-3-Methylmalate. 2-Methylmaleate + H2O <=> D-erythro-3-Methylmalate (R03898, EC 4.2.1.35). Catalysed by 3-isopropylmalate/(R)-2-methylmalate dehydratase small subunit: leuD.
* D-erythro-3-Methylmalate <=> 2-Oxobutanoate. 2-Oxobutanoate + CO2 + NADH + H+ <=> D-erythro-3-Methylmalate + NAD+ (R00994, EC 1.1.1.85). Catalysed by 3-isopropylmalate dehydrogenase: leuB.
* Dihydrolipoylprotein <=> Lipoylprotein. Dihydrolipoylprotein + NAD+ <=> Lipoylprotein + NADH + H+ (R03815, EC 1.8.1.4). Catalysed by dihydrolipoyl dehydrogenase: lpdA.
* sn-Glycerol 3-phosphate <=> 1-Acyl-sn-glycerol 3-phosphate. sn-Glycerol 3-phosphate + Acyl-CoA <=> 1-Acyl-sn-glycerol 3-phosphate + CoA (R00851, EC 2.3.1.15). Catalysed by glycerol-3-phosphate O-acyltransferase: plsB (EIA51_08495).
* 1-Acyl-sn-glycerol 3-phosphate <=> Phosphatidate. Phosphatidate + CoA <=> 1-Acyl-sn-glycerol 3-phosphate + Acyl-CoA (R02241, EC 2.3.1.51). Catalysed by 1-acyl-sn-glycerol-3-phosphate acyltransferase: EIA51_03380.
* (S)-1-Pyrroline-5-carboxylate <=> L-Proline. L-Proline + NAD+ <=> (S)-1-Pyrroline-5-carboxylate + NADH + H+ (R01248, EC 1.5.1.2). Catalysed by pyrroline-5-carboxylate reductase: EIA51_03530.
* 1,6-Anhydro-N-acetyl-beta-muramate <=> N-Acetylmuramic acid 6-phosphate. ATP + 1,6-Anhydro-N-acetyl-beta-muramate + H2O <=> ADP + N-Acetylmuramic acid 6-phosphate (R12755, EC 2.7.1.170). Catalysed by anhydro-N-acetylmuramic acid kinase: EIA51_10650.
* Succinate semialdehyde <=> Succinate. Succinate semialdehyde + NAD+ + H2O <=> Succinate + NADH + H+ (R00713, EC 1.2.1.16). Catalysed by succinate-semialdehyde dehydrogenase / glutarate-semialdehyde dehydrogenase: EIA51_05905.
* Succinate semialdehyde <=> Succinate. Succinate semialdehyde + NADP+ + H2O <=> Succinate + NADPH + H+ (R00714, EC 1.2.1.16, 1.2.1.79). Catalysed by succinate-semialdehyde dehydrogenase / glutarate-semialdehyde dehydrogenase: EIA51_05905.
* L-Arogenate <=> L-Phenylalanine. L-Arogenate <=> L-Phenylalanine + H2O + CO2 (R00691, EC 4.2.1.51). Catalysed by chorismate mutase / prephenate dehydratase: pheA.
* N-Acetyl-D-glucosamine <=> N-Acetyl-D-glucosamine 6-phosphate. ATP + N-Acetyl-D-glucosamine <=> ADP + N-Acetyl-D-glucosamine 6-phosphate (R01201, EC 2.7.1.59). Catalysed by N-acetylglucosamine kinase: EIA51_06840.
* L-Ornithine <=> Putrescine. L-Ornithine <=> Putrescine + CO2 (R00670, EC 4.1.1.17). Catalysed by ornithine decarboxylase: speF (EIA51_08055).
* Nitrite <=> Ammonia. Ammonia + 2 H2O + 6 Ferricytochrome c <=> Nitrite + 6 Ferrocytochrome c + 6 H+ (R05712, EC 1.7.2.2). Catalysed by nitrite reductase (cytochrome c-552): nrfA (EIA51_03310).
* Starch <=> D-Glucose 1-phosphate. Starch + Orthophosphate <=> Amylose + D-Glucose 1-phosphate (R02111, EC 2.4.1.1). Catalysed by glycogen phosphorylase: EIA51_06115; 4-alpha-glucanotransferase: malQ (EIA51_06090).
* Hexadecanoic acid <=> Palmitoyl-CoA. ATP + Hexadecanoic acid + CoA <=> AMP + Palmitoyl-CoA + Diphosphate (R01280, EC 6.2.1.3). Catalysed by long-chain-fatty-acid---CoA ligase: fadD (EIA51_06565), EIA51_09740.
* D-Ribose 5-phosphate <=> 5-Phospho-alpha-D-ribose 1-diphosphate. ATP + D-Ribose 5-phosphate <=> AMP + 5-Phospho-alpha-D-ribose 1-diphosphate (R01049, EC 2.7.6.1). Catalysed by ribose-phosphate pyrophosphokinase: EIA51_08355.
* 2-Oxoadipate <=> Glutaryl-CoA. 2-Oxoadipate + CoA + NAD+ <=> Glutaryl-CoA + CO2 + NADH + H+ (R01933, EC 1.2.1.-). Catalysed by dihydrolipoyl dehydrogenase: lpdA; 2-oxoglutarate dehydrogenase E2 component (dihydrolipoamide succinyltransferase): odhB.
* Malonyl-[acyl-carrier protein] + Hexadecanoyl-[acp] <=> 3-Oxostearoyl-[acp]. Hexadecanoyl-[acp] + Malonyl-[acyl-carrier protein] <=> 3-Oxostearoyl-[acp] + Acyl-carrier protein + CO2 (R07762, EC 2.3.1.41). Catalysed by 3-oxoacyl-[acyl-carrier-protein] synthase I: EIA51_04415.
* 3-Oxostearoyl-[acp] <=> (3R)-3-Hydroxyoctadecanoyl-[acyl-carrier protein]. 3-Oxostearoyl-[acp] + NADPH + H+ <=> (3R)-3-Hydroxyoctadecanoyl-[acyl-carrier protein] + NADP+ (R07763, EC 1.1.1.100). Catalysed by 3-oxoacyl-[acyl-carrier protein] reductase: fabG.
* (3R)-3-Hydroxyoctadecanoyl-[acyl-carrier protein] <=> (2E)-Octadecenoyl-[acp]. (3R)-3-Hydroxyoctadecanoyl-[acyl-carrier protein] <=> (2E)-Octadecenoyl-[acp] + H2O (R07764, EC 2.3.1.-, 4.2.1.-). Catalysed by 3-hydroxyacyl-[acyl-carrier-protein] dehydratase: fabZ.
* (2E)-Octadecenoyl-[acp] <=> Octadecanoyl-[acyl-carrier protein]. (2E)-Octadecenoyl-[acp] + NADH + H+ <=> Octadecanoyl-[acyl-carrier protein] + NAD+ (R07765, EC 1.3.1.9). Catalysed by enoyl-[acyl-carrier protein] reductase I: EIA51_04925.
* CoA <=> Acyl-carrier protein. CoA + Apo-[acyl-carrier protein] <=> Adenosine 3',5'-bisphosphate + Acyl-carrier protein (R01625, EC 2.7.8.-). Catalysed by 4'-phosphopantetheinyl transferase: EIA51_09530.
* Pantetheine 4'-phosphate <=> Dephospho-CoA. Dephospho-CoA + H2O <=> Pantetheine 4'-phosphate + AMP (R03036, EC 3.6.1.9). Catalysed by nucleoside triphosphate diphosphatase: EIA51_00300.
* Propanoyl-CoA <=> Propanoyl phosphate. Propanoyl-CoA + Orthophosphate <=> Propanoyl phosphate + CoA (R00921, EC 2.3.1.8). Catalysed by phosphate acetyltransferase: EIA51_05750.
* Fumarate <=> L-Aspartate. L-Aspartate <=> Fumarate + Ammonia (R00490, EC 4.3.1.1). Catalysed by aspartate ammonia-lyase: aspA (EIA51_09745).
* L-Glutamate <=> L-Glutamine. L-Glutamine + H2O <=> L-Glutamate + Ammonia (R00256, EC 6.3.5.5). Catalysed by carbamoyl-phosphate synthase large subunit: EIA51_10610; carbamoyl-phosphate synthase small subunit: EIA51_10600.
* L-Glutamate <=> D-Glutamate (R00260, EC 5.1.1.3). Catalysed by glutamate racemase: EIA51_03200.
* 2-Oxoglutarate <=> L-Glutamate. 2 L-Glutamate + NADP+ <=> L-Glutamine + 2-Oxoglutarate + NADPH + H+ (R00114, EC 1.4.1.13). Catalysed by glutamate synthase (NADPH) large chain: EIA51_01025; glutamate synthase (NADPH) small chain: EIA51_01020.
* L-Glutamate <=> (S)-1-Pyrroline-5-carboxylate. (S)-1-Pyrroline-5-carboxylate + NAD+ + 2 H2O <=> L-Glutamate + NADH + H+ (R00707, EC 1.2.1.88). Catalysed by RHH-type transcriptional regulator, proline utilization regulon repressor / proline dehydrogenase / delta 1-pyrroline-5-carboxylate dehydrogenase: putA.
* (4R)-4-Hydroxy-2-oxoglutarate <=> L-erythro-4-Hydroxyglutamate. L-erythro-4-Hydroxyglutamate + 2-Oxoglutarate <=> (4R)-4-Hydroxy-2-oxoglutarate + L-Glutamate (R05052, EC 2.6.1.1). Catalysed by aspartate aminotransferase: EIA51_06995.
* L-erythro-4-Hydroxyglutamate <=> L-1-Pyrroline-3-hydroxy-5-carboxylate. L-1-Pyrroline-3-hydroxy-5-carboxylate + NAD+ + 2 H2O <=> L-erythro-4-Hydroxyglutamate + NADH + H+ (R04444, EC 1.2.1.88). Catalysed by RHH-type transcriptional regulator, proline utilization regulon repressor / proline dehydrogenase / delta 1-pyrroline-5-carboxylate dehydrogenase: putA.
* L-erythro-4-Hydroxyglutamate <=> L-1-Pyrroline-3-hydroxy-5-carboxylate. L-1-Pyrroline-3-hydroxy-5-carboxylate + NADP+ + 2 H2O <=> L-erythro-4-Hydroxyglutamate + NADPH + H+ (R04445, EC 1.2.1.88). Catalysed by RHH-type transcriptional regulator, proline utilization regulon repressor / proline dehydrogenase / delta 1-pyrroline-5-carboxylate dehydrogenase: putA.
* L-erythro-4-Hydroxyglutamate <=> L-4-Hydroxyglutamate semialdehyde. L-erythro-4-Hydroxyglutamate + NADH + H+ <=> L-4-Hydroxyglutamate semialdehyde + NAD+ + H2O (R05051, EC 1.2.1.88). Catalysed by RHH-type transcriptional regulator, proline utilization regulon repressor / proline dehydrogenase / delta 1-pyrroline-5-carboxylate dehydrogenase: putA.
* Pyridoxine <=> Pyridoxine phosphate. ATP + Pyridoxine <=> ADP + Pyridoxine phosphate (R01909, EC 2.7.1.35). Catalysed by pyridoxine kinase: pdxY (EIA51_04245).
* Ammonia <=> Carbamoyl phosphate. ATP + Ammonia + HCO3- <=> ADP + Carbamoyl phosphate + H2O (R00150, EC 2.7.2.2). Catalysed by carbamate kinase: EIA51_01050.
* Carbamoyl phosphate + Oxamate <=> Oxalureate. Carbamoyl phosphate + Oxamate <=> Orthophosphate + Oxalureate (R02937, EC 2.1.3.5). Catalysed by oxamate carbamoyltransferase subunit AllF: fdrA (EIA51_01075).
* (R)-Lactate <=> Methylglyoxal. (R)-Lactate <=> Methylglyoxal + H2O (R09796, EC 4.2.1.130). Catalysed by D-lactate dehydratase / protein deglycase: hchA (EIA51_03490).

The pathway described above: Metabolic pathways - Avibacterium paragallinarum
KEGG pathway apag01100
